Cardiolipin Biosynthesis CL(16:1(9Z)/22:5(4Z,7Z,10Z,13Z,16Z)/20:4(5Z,8Z,11Z,14Z)/22:5(7Z,10Z,13Z,16Z,19Z)) (SMP0078025, PW079041)

Organism: Bos taurus
Category: Metabolic

Description
Cardiolipin (CL) is an important component of the inner mitochondrial membrane where it constitutes about 20% of the total lipid composition. It is essential for the optimal function of numerous enzymes that are involved in mitochondrial energy metabolism. (Wikipedia) Cardiolipin biosynthesis occurs mainly in the mitochondria, but there also exists an alternative synthesis route for CDP-diacylglycerol that takes place in the endoplasmic reticulum. This second route may supplement this pathway. All membrane-localized enzymes are coloured dark green in the image. First, dihydroxyacetone phosphate (or glycerone phosphate) from glycolysis is used by the cytosolic enzyme glycerol-3-phosphate dehydrogenase [NAD(+)] to synthesize sn-glycerol 3-phosphate. Second, the mitochondrial outer membrane enzyme glycerol-3-phosphate acyltransferase esterifies an acyl-group to the sn-1 position of sn-glycerol 3-phosphate to form 1-acyl-sn-glycerol 3-phosphate (lysophosphatidic acid or LPA). Third, the enzyme 1-acyl-sn-glycerol-3-phosphate acyltransferase converts LPA into phosphatidic acid (PA or 1,2-diacyl-sn-glycerol 3-phosphate) by esterifying an acyl-group to the sn-2 position of the glycerol backbone. PA is then transferred to the inner mitochondrial membrane to continue cardiolipin synthesis. Fourth, magnesium-dependent phosphatidate cytidylyltransferase catalyzes the conversion of PA into CDP-diacylglycerol. Fifth, CDP-diacylglycerol--glycerol-3-phosphate 3-phosphatidyltransferase synthesizes phosphatidylglycerophosphate (PGP). Sixth, phosphatidylglycerophosphatase and protein-tyrosine phosphatase dephosphorylates PGP to form phosphatidylglycerol (PG). Last, cardiolipin synthase catalyzes the synthesis of cardiolipin by transferring a phosphatidyl group from a second CDP-diacylglycerol to PG. It requires a divalent metal cation cofactor.

Proteins
Glycerol-3-phosphate dehydrogenase [NAD(+)], cytoplasmic (GPD1, Q5EA88); Phosphatidate cytidylyltransferase 2 (CDS2, A0JNC1); Dihydroxyacetone phosphate acyltransferase (GNPAT, A4IF87); CDP-diacylglycerol--glycerol-3-phosphate 3-phosphatidyltransferase, mitochondrial (PGS1, Q2KJ28); CRLS1 protein (CRLS1, A5PJS7); Protein tyrosine phosphatase, mitochondrial 1 (PTPMT1, Q2NKZ7); 1-acyl-sn-glycerol-3-phosphate acyltransferase delta (AGPAT4, Q5E9R2)

Metabolites
CDP-DG(16:1(9Z)/22:5(4Z,7Z,10Z,13Z,16Z)); CDP-DG(20:4(5Z,8Z,11Z,14Z)/22:5(7Z,10Z,13Z,16Z,19Z)); CL(16:1(9Z)/22:5(4Z,7Z,10Z,13Z,16Z)/20:4(5Z,8Z,11Z,14Z)/22:5(7Z,10Z,13Z,16Z,19Z)); Coenzyme A; Cytidine monophosphate; Cytidine triphosphate; Dihydroxyacetone phosphate; Glycerol 3-phosphate; Hydrogen Ion; LPA(16:1(9Z)/0:0); NAD; NADH; Osbondoyl-CoA; PA(16:1(9Z)/22:5(4Z,7Z,10Z,13Z,16Z)); PG(16:1(9Z)/22:5(4Z,7Z,10Z,13Z,16Z)); PGP(16:1(9Z)/22:5(4Z,7Z,10Z,13Z,16Z)); Palmitoleyl-CoA; Phosphate; Pyrophosphate; Water

Steps
1. NADH + Dihydroxyacetone phosphate + Hydrogen Ion => NAD + Glycerol 3-phosphate; enzyme: Glycerol-3-phosphate dehydrogenase [NAD(+)], cytoplasmic (GPD1)
2. Palmitoleyl-CoA + Glycerol 3-phosphate => Coenzyme A + LPA(16:1(9Z)/0:0); enzyme: Dihydroxyacetone phosphate acyltransferase (GNPAT)
3. Osbondoyl-CoA + LPA(16:1(9Z)/0:0) => PA(16:1(9Z)/22:5(4Z,7Z,10Z,13Z,16Z)) + Coenzyme A; enzyme: 1-acyl-sn-glycerol-3-phosphate acyltransferase delta (AGPAT4)
4. Transport: PA(16:1(9Z)/22:5(4Z,7Z,10Z,13Z,16Z)) [Mitochondrial Outer Membrane] => PA(16:1(9Z)/22:5(4Z,7Z,10Z,13Z,16Z)) [Mitochondrial Inner Membrane]
5. PA(16:1(9Z)/22:5(4Z,7Z,10Z,13Z,16Z)) + Cytidine triphosphate => Pyrophosphate + CDP-DG(16:1(9Z)/22:5(4Z,7Z,10Z,13Z,16Z)); enzyme: Phosphatidate cytidylyltransferase 2 (CDS2); EC 2.7.7.41
6. Glycerol 3-phosphate + CDP-DG(16:1(9Z)/22:5(4Z,7Z,10Z,13Z,16Z)) => Cytidine monophosphate + PGP(16:1(9Z)/22:5(4Z,7Z,10Z,13Z,16Z)); enzyme: CDP-diacylglycerol--glycerol-3-phosphate 3-phosphatidyltransferase, mitochondrial (PGS1); EC 2.7.8.5
7. PGP(16:1(9Z)/22:5(4Z,7Z,10Z,13Z,16Z)) + Water => PG(16:1(9Z)/22:5(4Z,7Z,10Z,13Z,16Z)) + Phosphate; enzyme: Protein tyrosine phosphatase, mitochondrial 1 (PTPMT1)
8. CDP-DG(20:4(5Z,8Z,11Z,14Z)/22:5(7Z,10Z,13Z,16Z,19Z)) + PG(16:1(9Z)/22:5(4Z,7Z,10Z,13Z,16Z)) => Cytidine monophosphate + CL(16:1(9Z)/22:5(4Z,7Z,10Z,13Z,16Z)/20:4(5Z,8Z,11Z,14Z)/22:5(7Z,10Z,13Z,16Z,19Z)); enzyme: CRLS1 protein (CRLS1)

Linked pathways
Glycolysis via Dihydroxyacetone phosphate